One subsystem of AGORA2 Escherichia coli O145 H28 str 4865 96, a genome-scale metabolic model of Escherichia coli O145 H28 str 4865 96, version 2.01: 24 reactions and 29 genes.

- 3-hydroxycinnamic acid + H+ + NADH + O2 => 2,3-dihydroxicinnamic acid + H2O + NAD+ in the cytosol. 3-hydroxycinnamate hydroxylase (EC 1.14.13.-), encoded by DC23_RS10320. MetaNetX MNXR156.
- 3-(3-hydroxy-phenyl)propionate + H+ + NADH + O2 => 3-(2,3-Dihydroxyphenyl)propanoate + H2O + NAD+ in the cytosol. 3-(3-hydroxy-phenyl)propionate hydroxylase (EC 1.14.13.-), encoded by DC23_RS10320. MetaNetX MNXR162.
- trans-Cinnamate + H+ + NADH + O2 => cis-3-(3-carboxyethenyl)-3,5-cyclohexadiene-1,2-diol + NAD+ in the cytosol. Cinnamate dioxygenase (EC 1.14.12.19, 1.14.12.-), encoded by DC23_RS06325 or DC23_RS06320. MetaNetX MNXR1169.
- D-Erythrose 4-phosphate + H2O + Phosphoenolpyruvate => 2-Dehydro-3-deoxy-D-arabino-heptonate 7-phosphate + phosphate in the cytosol. 3-deoxy-D-arabino-heptulosonate 7-phosphate synthetase (EC 4.1.2.15), encoded by unknown genes and (DC23_RS23590 or DC23_RS16445 or DC23_RS03195). MetaNetX MNXR1486.
- 2-Dehydro-3-deoxy-D-arabino-heptonate 7-phosphate => 3-Dehydroquinate + phosphate in the cytosol. 3-dehydroquinate synthase (EC 4.2.3.4), encoded by DC23_RS19180. MetaNetX MNXR1594.
- 3-Dehydroquinate => 3-Dehydroshikimate + H2O in the cytosol. 3-dehydroquinate dehydratase, irreversible (EC 4.2.1.10), encoded by DC23_RS23640. MetaNetX MNXR55233.
- 3-Dehydroshikimate + H+ + NADPH <=> NADP+ + Shikimate in the cytosol. shikimate dehydrogenase (EC 1.1.1.25), encoded by DC23_RS19610 or DC23_RS23645. MetaNetX MNXR55917.
- ATP + Shikimate => ADP + H+ + Shikimate 5-phosphate in the cytosol. shikimate kinase (EC 2.7.1.71), encoded by 1078035.3.275_1.peg. MetaNetX MNXR4842.
- Phosphoenolpyruvate + Shikimate 5-phosphate <=> 5-O-(1-Carboxyvinyl)-3-phosphoshikimate + phosphate in the cytosol. 3-phosphoshikimate 1-carboxyvinyltransferase (EC 2.5.1.19), encoded by 1078035.3.1153.peg. MetaNetX MNXR4464.
- 5-O-(1-Carboxyvinyl)-3-phosphoshikimate => chorismate + phosphate in the cytosol. chorismate synthase (EC 4.2.3.5), encoded by 1078035.3.1899_9.peg. MetaNetX MNXR1160.
- chorismate => Prephenate in the cytosol. chorismate mutase (EC 5.4.99.5), encoded by 1078035.3.2790_10_23.peg or 1078035.3.2791_10_13.peg or 1078035.3.3511_10.peg. MetaNetX MNXR1159.
- L-Arogenate + Oxaloacetate <=> L-aspartate + Prephenate in the cytosol. L-arogenate:2-oxoglutarate aminotransferase (EC 2.6.1.57), encoded by 1078035.3.1175_21.peg or 1078035.3.130_21.peg or 1078035.3.2119_20.peg or 1078035.3.2378_21.peg or 1078035.3.2625_21.peg or 1078035.3.2887_21.peg or 1078035.3.883_16.peg. MetaNetX MNXR8691.
- H+ + Prephenate => CO2 + H2O + keto-phenylpyruvate in the cytosol. prephenate dehydratase (EC 4.2.1.51), encoded by 1078035.3.2791_10_13.peg. MetaNetX MNXR4404.
- 2-Oxoglutarate + L-phenylalanine <=> L-glutamate + keto-phenylpyruvate in the cytosol. Phenylalanine Transaminase (EC 2.6.1.1, 2.6.1.42, 2.6.1.5, 2.6.1.57, 2.6.1.58, 2.6.1.9), encoded by 1078035.3.1175_21.peg or 1078035.3.130_21.peg or 1078035.3.2119_20.peg or 1078035.3.2378_21.peg or 1078035.3.2625_21.peg or 1078035.3.2887_21.peg or 1078035.3.883_16.peg. Rhea 25155; KEGG R00694; MetaNetX MNXR102631.
- H2O + 2-Hydroxy-6-oxonona-2,4-diene-1,9-dioate => H+ + 2-Oxopent-4-enoate + Succinate in the cytosol. 2-hydroxy-6-ketonona-2,4-dienedioic acid hydrolase (EC 3.7.1.-), encoded by DC23_RS10310. MetaNetX MNXR71753.
- H2O + 2-Oxopent-4-enoate => 4-Hydroxy-2-oxopentanoate in the cytosol. 2-oxopent-4-enoate hydratase (EC 4.2.1.80), encoded by DC23_RS10305. MetaNetX MNXR69594.
- 4-Hydroxy-2-oxopentanoate => Acetaldehyde + Pyruvate in the cytosol. 4-hydroxy-2-oxopentanoate aldolase (EC 4.1.3.39), encoded by DC23_RS10295. MetaNetX MNXR2997.
- H2O + 2-hydroxy-6-ketononatrienedioate => Fumarate + H+ + 2-Oxopent-4-enoate in the cytosol. 2-hydroxy-6-ketononotrienedioate hydrolase (EC 3.7.1.14), encoded by DC23_RS10310. MetaNetX MNXR79300.
- H+ + Melilotate + NADH + O2 => 3-(2,3-Dihydroxyphenyl)propanoate + H2O + NAD+ in the cytosol. Melilotate 3-monooxygenase (EC 1.14.13.4), encoded by DC23_RS10320. MetaNetX MNXR7422.
- H+ + NADH + O2 + Phenylpropanoate => cis-3-(3-carboxyethyl)-3,5-cyclohexadiene-1,2-diol + NAD+ in the cytosol. Phenylpropanoate Dioxygenase (EC 1.14.12.19), encoded by DC23_RS06325 or DC23_RS06320 or (DC23_RS06315 and unknown gene). MetaNetX MNXR4410.
- H2O + NAD+ + phenylacetaldehyde => 2 H+ + NADH + phenylacetate in the cytosol. Phenylacetaldehyde:NAD+ Oxidoreductase Phenylalanine Metabolism Styrene Degradation (EC 1.2.1.5), encoded by DC23_RS0124430 or DC23_RS29455. MetaNetX MNXR652.
- ATP + CoA + phenylacetate => AMP + phenylacetyl-CoA(4-) + Diphosphate in the cytosol. Phenylacetate Coenzyme A Ligase (EC 6.2.1.30), no gene assigned. Rhea 20959; KEGG R02539; MetaNetX MNXR102315.
- H2O + O2 + phenylacetyl-CoA(4-) => cis-dihydrodiol derivative of phenylacetyl-CoA in the cytosol. predicted multicomponent oxygenase/reductase subunit for phenylacetic acid degradation (EC 1.14.13.149), no gene assigned.
- CoA + cis-dihydrodiol derivative of phenylacetyl-CoA + H2O => Acetyl-CoA + 3-hydroxyadipyl-CoA in the cytosol. Beta-ketoadipyl-CoA thiolase (EC 2.3.1.16), no gene assigned.

Subsystem: Phenylalanine metabolism